Pathway: Nitrogen cycle - Geobacillus sp. 12AMOR1
KEGG pathway gea01310
Organism: Geobacillus sp. 12AMOR1 (Prokaryotes > Bacteria > Bacilli > Geobacillus)
Projected from a reference pathway through KEGG orthologs, so not all of it need apply to this organism.
Class: Pathway map

This map is essentially the same as map00910 Nitrogen metabolism, but an emphasis here is how chemical compounds are transformed as a biogeochemical cycle and how different microorganisms are involved in specific transformation processes represented by KEGG module M numbers. They include: nitrogen fixation of converting atmospheric nitrogen to ammonia by diazotrophs, such as Rhizobium and Klebsiella, nitrification or oxidation of ammonia to nitrite and nitrate by denitrifying bacteria, such as Nitrosospira, denitrification or reduction of nitrate ultimately to molecular nitrogen by denitrifying bacteria, such as Pseudomonas, dissimilatory nitrate reduction from nitrate to ammonia by many bacteria including Enterobacteria, and annamox or anaerobic ammonium oxidation for conversion of nitrite and ammonium ion directly to molecular nitrogen by certain Planctomycetota. In the nitrogen cycle, eukaryotes are involved only in the energy-consuming assimilatory nitrate reduction. More details of organism groups responsible for each transformation step can be viewed from Taxonomy mapping.

Assimilatory nitrate reduction, nitrate => ammonia (module M00531, complete in this genome)
1) Nitrate => Nitrite. Nitrite + Acceptor + H2O <=> Nitrate + Reduced acceptor (R00798, EC 1.7.99.-). Catalysed by nitrate reductase / nitrite oxidoreductase, alpha subunit: narG (GARCT_01848); nitrate reductase / nitrite oxidoreductase, beta subunit: narH (GARCT_01849); assimilatory nitrate reductase catalytic subunit: nasC (GARCT_01875); nitrate reductase gamma subunit: narX (GARCT_01851).
2) Nitrite => Ammonia. Ammonia + 3 NAD+ + 2 H2O <=> Nitrite + 3 NADH + 3 H+ (R00787, EC 1.7.1.4). Catalysed by nitrite reductase [NAD(P)H] small subunit: nasE (GARCT_01876); nitrite reductase [NAD(P)H] large subunit: nasD (GARCT_01877). Alternatively: Ammonia + 3 NADP+ + 2 H2O <=> Nitrite + 3 NADPH + 3 H+ (R00789, EC 1.7.1.4). Catalysed by nitrite reductase [NAD(P)H] small subunit: nasE; nitrite reductase [NAD(P)H] large subunit: nasD.

Further reactions
Nitric oxide => Nitrous oxide. 2 Nitric oxide + 2 Ferrocytochrome c + 2 H+ <=> Nitrous oxide + 2 Ferricytochrome c + H2O (R00294, EC 1.7.2.5). Catalysed by nitric oxide reductase subunit B: norB (GARCT_00734).
Nitrate => Nitrite. Nitrate + Hydroquinone <=> Nitrite + Quinone + H2O (R09497, EC 1.7.5.1). Catalysed by nitrate reductase / nitrite oxidoreductase, alpha subunit: narG; nitrate reductase / nitrite oxidoreductase, beta subunit: narH; nitrate reductase gamma subunit: narX.

Modules complete in this genome
Assimilatory nitrate reduction, nitrate => ammonia (M00531)
